# Valine, leucine and isoleucine degradation - Streptococcus gallolyticus subsp. gallolyticus ATCC BAA-2069
KEGG pathway sgg00280
Organism: Streptococcus gallolyticus subsp. gallolyticus ATCC BAA-2069 (Prokaryotes > Bacteria > Bacilli > Streptococcus)
Derived from the reference map by orthology, which does not show that the pathway is active here.
Only part of this genome's gene assignments is listed here.
Class: Metabolism > Amino acid metabolism

Reactions:
  L-Leucine <=> 4-Methyl-2-oxopentanoate. L-Leucine + 2-Oxoglutarate <=> 4-Methyl-2-oxopentanoate + L-Glutamate (R01090, EC 2.6.1.42). Catalysed by branched-chain amino acid aminotransferase: ilvE (SGGBAA2069_c09540).
  Enzyme N6-(dihydrolipoyl)lysine => Enzyme N6-(lipoyl)lysine. Enzyme N6-(dihydrolipoyl)lysine + NAD+ <=> Enzyme N6-(lipoyl)lysine + NADH + H+ (R07618, EC 1.8.1.4). Catalysed by dihydrolipoyl dehydrogenase: acoL (SGGBAA2069_c08490).
  Acetyl-CoA + Acetoacetyl-CoA => (S)-3-Hydroxy-3-methylglutaryl-CoA. (S)-3-Hydroxy-3-methylglutaryl-CoA + CoA <=> Acetyl-CoA + H2O + Acetoacetyl-CoA (R01978, EC 2.3.3.10). Catalysed by hydroxymethylglutaryl-CoA synthase: mvaS (SGGBAA2069_c12500).
  L-Valine <=> 3-Methyl-2-oxobutanoic acid. L-Valine + 2-Oxoglutarate <=> 3-Methyl-2-oxobutanoic acid + L-Glutamate (R01214, EC 2.6.1.42). Catalysed by branched-chain amino acid aminotransferase: ilvE.
  L-Isoleucine <=> (S)-3-Methyl-2-oxopentanoic acid. L-Isoleucine + 2-Oxoglutarate <=> (S)-3-Methyl-2-oxopentanoic acid + L-Glutamate (R02199, EC 2.6.1.42). Catalysed by branched-chain amino acid aminotransferase: ilvE.
